A KEGG organism pathway
Organism: Campylobacter fetus subsp. fetus 04/554 (Prokaryotes > Bacteria > Campylobacterota > Campylobacter)
Projected from a reference pathway through KEGG orthologs, so not all of it need apply to this organism.

## Reaction sequence 1
1. Pantothenate => D-4'-Phosphopantothenate. ATP + Pantothenate <=> ADP + D-4'-Phosphopantothenate (R03018, EC 2.7.1.33). Catalysed by type III pantothenate kinase: coaX (CFF04554_1177).
2. D-4'-Phosphopantothenate => (R)-4'-Phosphopantothenoyl-L-cysteine. CTP + D-4'-Phosphopantothenate + L-Cysteine <=> CMP + Diphosphate + (R)-4'-Phosphopantothenoyl-L-cysteine (R04231, EC 6.3.2.5). Catalysed by phosphopantothenoylcysteine decarboxylase / phosphopantothenate---cysteine ligase: dfp (CFF04554_0759).
3. (R)-4'-Phosphopantothenoyl-L-cysteine => Pantetheine 4'-phosphate. (R)-4'-Phosphopantothenoyl-L-cysteine <=> Pantetheine 4'-phosphate + CO2 (R03269, EC 4.1.1.36). Catalysed by phosphopantothenoylcysteine decarboxylase / phosphopantothenate---cysteine ligase: dfp.
4. Pantetheine 4'-phosphate <=> Dephospho-CoA. ATP + Pantetheine 4'-phosphate <=> Diphosphate + Dephospho-CoA (R03035, EC 2.7.7.3). Catalysed by pantetheine-phosphate adenylyltransferase: coaD (CFF04554_0895).
5. Dephospho-CoA => CoA. ATP + Dephospho-CoA <=> ADP + CoA (R00130, EC 2.7.1.24). Catalysed by dephospho-CoA kinase: coaE (CFF04554_1767).

## Reaction sequence 2 (genes listed for only part of it)
1. L-Valine <=> 3-Methyl-2-oxobutanoic acid. L-Valine + 2-Oxoglutarate <=> 3-Methyl-2-oxobutanoic acid + L-Glutamate (R01214, EC 2.6.1.42). Catalysed by branched-chain amino acid aminotransferase: ilvE (CFF04554_0302).
2. 3-Methyl-2-oxobutanoic acid => 2-Dehydropantoate. 5,10-Methylenetetrahydrofolate + 3-Methyl-2-oxobutanoic acid + H2O <=> Tetrahydrofolate + 2-Dehydropantoate (R01226, EC 2.1.2.11). Catalysed by 3-methyl-2-oxobutanoate hydroxymethyltransferase: panB (CFF04554_0472).
3. 2-Dehydropantoate <=> (R)-Pantoate. Reaction R02472. No gene is listed for this step.
4. New starting compound: L-Aspartate => beta-Alanine. L-Aspartate <=> beta-Alanine + CO2 (R00489, EC 4.1.1.11). Catalysed by aspartate 1-decarboxylase: panD (CFF04554_0064).
5. (R)-Pantoate + beta-Alanine => Pantothenate. ATP + (R)-Pantoate + beta-Alanine <=> AMP + Diphosphate + Pantothenate (R02473, EC 6.3.2.1). Catalysed by pantoate--beta-alanine ligase: panC (CFF04554_1385).

## Further reactions
CoA + Apo-[acyl-carrier protein] => Acyl-carrier protein + Adenosine 3',5'-bisphosphate. CoA + Apo-[acyl-carrier protein] <=> Adenosine 3',5'-bisphosphate + Acyl-carrier protein (R01625, EC 2.7.8.7). Catalysed by holo-[acyl-carrier protein] synthase: acpS (CFF04554_0923).
Pyruvate => (S)-2-Acetolactate. (S)-2-Acetolactate + CO2 <=> 2 Pyruvate (R00226, EC 2.2.1.6). Catalysed by acetolactate synthase I/II/III large subunit: ilvI (CFF04554_0822); acetolactate synthase I/III small subunit: ilvH (CFF04554_0823).
(S)-2-Acetolactate => (R)-2,3-Dihydroxy-3-methylbutanoate. (R)-2,3-Dihydroxy-3-methylbutanoate + NADP+ <=> (S)-2-Acetolactate + NADPH + H+ (R04439, EC 1.1.1.86). Catalysed by ketol-acid reductoisomerase: ilvC (CFF04554_1154).
(R)-2,3-Dihydroxy-3-methylbutanoate => 3-Methyl-2-oxobutanoic acid. (R)-2,3-Dihydroxy-3-methylbutanoate <=> 3-Methyl-2-oxobutanoic acid + H2O (R04441, EC 4.2.1.9). Catalysed by dihydroxy-acid dehydratase: ilvD (CFF04554_1748).
Pantetheine => Pantetheine 4'-phosphate. ATP + Pantetheine <=> ADP + Pantetheine 4'-phosphate (R02971, EC 2.7.1.33). Catalysed by type III pantothenate kinase: coaX.
N-((R)-Pantothenoyl)-L-cysteine => (R)-4'-Phosphopantothenoyl-L-cysteine. ATP + N-((R)-Pantothenoyl)-L-cysteine <=> ADP + (R)-4'-Phosphopantothenoyl-L-cysteine (R04391, EC 2.7.1.33). Catalysed by type III pantothenate kinase: coaX.

This pathway is Pantothenate and CoA biosynthesis - Campylobacter fetus subsp. fetus 04/554.
KEGG pathway cft00770
Class: Metabolism > Metabolism of cofactors and vitamins

## Modules complete in this genome
Valine/isoleucine biosynthesis, pyruvate => valine / 2-oxobutanoate => isoleucine (M00019)
Coenzyme A biosynthesis, pantothenate => CoA (M00120)
